NAD metabolism in Helicobacter pylori GAM250AFi
Subsystem of AGORA2 Helicobacter pylori GAM250AFi, a genome-scale metabolic model of Helicobacter pylori GAM250AFi, version 2.01. It holds 16 reactions and 12 genes.
Reactions are grouped by the subsystem they have in other AGORA2 strains.

1. NAD diphosphatase, EC 3.6.1.22, 3.6.1.9
   H2O + NAD+ → AMP + 2 H+ + NMN  (cytoplasm)
   Genes: WP_025448408.1

2. nicotinamide-nucleotide adenylyltransferase, EC 2.7.7.1, 2.7.7.18
   ATP + H+ + NMN → NAD+ + Diphosphate  (cytoplasm)
   Genes: HMPREF1411_RS04550
   Rhea 21363; KEGG R00137; MetaNetX MNXR95841

3. NMN phosphatase, EC 3.1.3.2
   ADP + H+ + NMN → ATP + N-Ribosylnicotinamide  (cytoplasm)
   Genes: WP_049913471.1 or HMPREF1411_RS07850
   MetaNetX MNXR4644

4. Purine-Nucleoside Phosphorylase, EC 2.4.2.-, 2.4.2.1
   phosphate + N-Ribosylnicotinamide ⇌ H+ + Nicotinamide + alpha-D-Ribose 1-phosphate  (cytoplasm)
   Genes: HMPREF1411_RS05830 or WP_001949649.1
   KEGG R02294; MetaNetX MNXR103048

5. nicotinamidase, EC 3.5.1.19
   H2O + Nicotinamide → Nicotinate + Ammonium  (cytoplasm)
   MetaNetX MNXR83458

6. NAPRTase, EC 2.4.2.11
   H+ + Nicotinate + 5-Phospho-alpha-D-ribose 1-diphosphate → Nicotinate D-ribonucleotide + Diphosphate  (cytoplasm)
   MetaNetX MNXR101910

7. Nicotinate-Nucleotide Adenylyltransferase, EC 2.7.7.1, 2.7.7.18
   ATP + H+ + Nicotinate D-ribonucleotide → Deamino-NAD+ + Diphosphate  (cytoplasm)
   Genes: 1159039.3.1410_4.peg
   Rhea 22863; KEGG R03005; MetaNetX MNXR101978

8. NAD synthase (nh3), EC 6.3.1.5, 6.3.5.1
   ATP + Deamino-NAD+ + Ammonium → AMP + H+ + NAD+ + Diphosphate  (cytoplasm)
   Genes: 1159039.3.585.peg
   Rhea 21191; KEGG R00189; MetaNetX MNXR101897

9. Deamino-NAD+ Nucleotidohydrolase, EC 3.6.1.9
   Deamino-NAD+ + H2O ⇌ AMP + 2 H+ + Nicotinate D-ribonucleotide  (cytoplasm)
   Genes: WP_025448408.1

10. Nicotinate-nucleotide dimethylbenzimidazole phosphoribosyltransferase, EC 2.4.2.21
   5,6-Dimethylbenzimidazole + Nicotinate D-ribonucleotide → N1-(5-Phospho-alpha-D-ribosyl)-5,6-dimethylbenzimidazole + H+ + Nicotinate  (cytoplasm)
   MetaNetX MNXR3837

11. nucleotide phosphatase, EC 2.4.2.1
   H+ + Nicotinate + alpha-D-Ribose 1-phosphate ⇌ Nicotinate D-ribonucleoside + phosphate  (cytoplasm)
   Genes: HMPREF1411_RS05830 or WP_001949649.1
   MetaNetX MNXR3856

12. Nicotinate D-Ribonucleotide Phosphohydrolase, EC 3.1.3.-, 3.1.3.5
   H2O + Nicotinate D-ribonucleotide → Nicotinate D-ribonucleoside + phosphate  (cytoplasm)
   Genes: WP_001950188.1
   Rhea 30938; KEGG R03346; MetaNetX MNXR102027

13. NAD Kinase, EC 2.7.1.23
   ATP + NAD+ → ADP + H+ + NADP+  (cytoplasm)
   Genes: HMPREF1411_RS06040
   Rhea 18632; KEGG R00104; MetaNetX MNXR101882

14. NAD kinase (dTTP), EC 2.7.1.23
   dTTP + NAD+ → dTDP + H+ + NADP+  (cytoplasm)
   Genes: HMPREF1411_RS06040
   MetaNetX MNXR94325

15. quinolinate synthase, EC 4.1.99.-
   Dihydroxyacetone phosphate + Iminoaspartate → 2 H2O + phosphate + quinolinate(2-)  (cytoplasm)
   Genes: 1159039.3.1436.peg
   MetaNetX MNXR84092

16. Nicotinate-Nucleotide Diphosphorylase (Carboxylating), EC 2.4.2.19
   2 H+ + 5-Phospho-alpha-D-ribose 1-diphosphate + quinolinate(2-) → CO2 + Nicotinate D-ribonucleotide + Diphosphate  (cytoplasm)
   Genes: 1159039.3.1437.peg
   Rhea 12736; KEGG R03348; MetaNetX MNXR101980